A KEGG organism pathway
Organism: Coregonus clupeaformis (lake whitefish) (Eukaryotes > Animals > Fishes > other Teleostei) (part 2 of 13)
The steps and any description are KEGG's general ones. This genome's genes are matched to them by orthology.

## Reaction sequence 5
3. Isocitrate <=> 2-Oxoglutarate. Isocitrate + NADP+ <=> Oxalosuccinate + NADPH + H+ (R01899, EC 1.1.1.42). Catalysed by isocitrate dehydrogenase: 121531928, 121537060, 121555197, 121558489, 121576602. Then: Oxalosuccinate <=> 2-Oxoglutarate + CO2 (R00268, EC 1.1.1.42). Catalysed by isocitrate dehydrogenase: 121531928, 121537060, 121555197, 121558489, 121576602. Alternatively: Isocitrate + NADP+ <=> 2-Oxoglutarate + CO2 + NADPH + H+ (R00267, EC 1.1.1.42). Catalysed by isocitrate dehydrogenase: 121531928, 121537060, 121555197, 121558489, 121576602. Alternatively: Isocitrate + NAD+ <=> 2-Oxoglutarate + CO2 + NADH + H+ (R00709, EC 1.1.1.41). Catalysed by isocitrate dehydrogenase (NAD+): idh3a (121531495), 121537873, 121545885, 121563723, 121575513, 121578039.
4. 2-Oxoglutarate + Enzyme N6-(lipoyl)lysine => [Dihydrolipoyllysine-residue succinyltransferase] S-succinyldihydrolipoyllysine. 2-Oxoglutarate + Thiamin diphosphate <=> 3-Carboxy-1-hydroxypropyl-ThPP + CO2 (R00621, EC 1.2.4.2). Catalysed by 2-oxoglutarate dehydrogenase E1 component: 121541448, ogdhb (121582122), ogdha (121584602), 121587473. Then: 3-Carboxy-1-hydroxypropyl-ThPP + Enzyme N6-(lipoyl)lysine <=> [Dihydrolipoyllysine-residue succinyltransferase] S-succinyldihydrolipoyllysine + Thiamin diphosphate (R03316, EC 1.2.4.2). Catalysed by 2-oxoglutarate dehydrogenase E1 component: 121541448, ogdhb, ogdha, 121587473. Alternatively: 2-Oxoglutarate + Enzyme N6-(lipoyl)lysine <=> [Dihydrolipoyllysine-residue succinyltransferase] S-succinyldihydrolipoyllysine + CO2 (R01700, EC 1.2.4.2). Catalysed by 2-oxoglutarate dehydrogenase E1 component: 121541448, ogdhb, ogdha, 121587473.
5. [Dihydrolipoyllysine-residue succinyltransferase] S-succinyldihydrolipoyllysine => Succinyl-CoA + Enzyme N6-(dihydrolipoyl)lysine. Succinyl-CoA + Enzyme N6-(dihydrolipoyl)lysine <=> CoA + [Dihydrolipoyllysine-residue succinyltransferase] S-succinyldihydrolipoyllysine (R02570, EC 2.3.1.61). Catalysed by 2-oxoglutarate dehydrogenase E2 component (dihydrolipoamide succinyltransferase): dlst (121539278), 121544914, 121548575, 121552910.
6. Enzyme N6-(dihydrolipoyl)lysine <=> Enzyme N6-(lipoyl)lysine. Enzyme N6-(dihydrolipoyl)lysine + NAD+ <=> Enzyme N6-(lipoyl)lysine + NADH + H+ (R07618, EC 1.8.1.4). Catalysed by dihydrolipoyl dehydrogenase: 121532031, 121540555.
7. Succinyl-CoA <=> Succinate. GTP + Succinate + CoA <=> GDP + Orthophosphate + Succinyl-CoA (R00432, EC 6.2.1.4). Catalysed by succinyl-CoA synthetase alpha subunit: 121547199; succinyl-CoA synthetase beta subunit: 121536953, 121571749, suclg2 (121574958), 123492028. Alternatively: ITP + Succinate + CoA <=> IDP + Orthophosphate + Succinyl-CoA (R00727, EC 6.2.1.4). Catalysed by succinyl-CoA synthetase alpha subunit: 121547199; succinyl-CoA synthetase beta subunit: 121536953, 121571749, suclg2, 123492028.
8. Succinate <=> Fumarate. Quinone + Succinate <=> Hydroquinone + Fumarate (R02164, EC 1.3.5.1). Catalysed by succinate dehydrogenase (ubiquinone) flavoprotein subunit: 121542776, 121571849, 121586792; succinate dehydrogenase (ubiquinone) iron-sulfur subunit: 121546670, 121575304, 121577664; succinate dehydrogenase (ubiquinone) cytochrome b560 subunit: 121535437, 121581611; succinate dehydrogenase (ubiquinone) membrane anchor subunit: 121565106, 121567629.
9. Fumarate <=> (S)-Malate. (S)-Malate <=> Fumarate + H2O (R01082, EC 4.2.1.2). Catalysed by fumarate hydratase, class II: 121578733, 123481015.
10. (S)-Malate <=> Oxaloacetate. (S)-Malate + NAD+ <=> Oxaloacetate + NADH + H+ (R00342, EC 1.1.1.37). Catalysed by malate dehydrogenase: 121533178, mdh1ab (121552100); malate dehydrogenase: 121550415, 121579383.

## Reaction sequence 6
1. beta-D-Glucose 6-phosphate <=> D-Glucono-1,5-lactone 6-phosphate. beta-D-Glucose 6-phosphate + NADP+ <=> D-Glucono-1,5-lactone 6-phosphate + NADPH + H+ (R02736, EC 1.1.1.363, 1.1.1.49). Catalysed by glucose-6-phosphate 1-dehydrogenase: 121537867, 121538104, 121545443; hexose-6-phosphate dehydrogenase: h6pd (121574866), 121578400. Alternatively: beta-D-Glucose 6-phosphate + NAD+ <=> D-Glucono-1,5-lactone 6-phosphate + NADH + H+ (R10907, EC 1.1.1.363). Catalysed by glucose-6-phosphate 1-dehydrogenase: 121537867, 121538104, 121545443.
2. D-Glucono-1,5-lactone 6-phosphate <=> 6-Phospho-D-gluconate. D-Glucono-1,5-lactone 6-phosphate + H2O <=> 6-Phospho-D-gluconate (R02035, EC 3.1.1.31). Catalysed by 6-phosphogluconolactonase: pgls (121550462), 121569739; hexose-6-phosphate dehydrogenase: h6pd, 121578400.
3. 6-Phospho-D-gluconate <=> D-Ribulose 5-phosphate. 6-Phospho-D-gluconate + NADP+ <=> D-Ribulose 5-phosphate + CO2 + NADPH + H+ (R01528, EC 1.1.1.44). Catalysed by 6-phosphogluconate dehydrogenase: pgd (121538385). Alternatively: 6-Phospho-D-gluconate + NAD+ <=> D-Ribulose 5-phosphate + CO2 + NADH + H+ (R10221, EC 1.1.1.343). Catalysed by 6-phosphogluconate dehydrogenase: pgd.
4. D-Ribulose 5-phosphate <=> D-Xylulose 5-phosphate (R01529, EC 5.1.3.1). Catalysed by ribulose-phosphate 3-epimerase: 121536855, 121539009, 121571661.
5. From the product of step 3: D-Ribulose 5-phosphate <=> D-Ribose 5-phosphate. D-Ribose 5-phosphate <=> D-Ribulose 5-phosphate (R01056, EC 5.3.1.6). Catalysed by ribose 5-phosphate isomerase A: 121534864, 121536270, 121556233.
6. D-Ribose 5-phosphate + D-Xylulose 5-phosphate <=> Sedoheptulose 7-phosphate + D-Glyceraldehyde 3-phosphate. Sedoheptulose 7-phosphate + D-Glyceraldehyde 3-phosphate <=> D-Ribose 5-phosphate + D-Xylulose 5-phosphate (R01641, EC 2.2.1.1). Catalysed by transketolase: 121530827, 121538131, 121545477, 121562162, 121575475, 121578077.
7. Sedoheptulose 7-phosphate + D-Glyceraldehyde 3-phosphate <=> D-Erythrose 4-phosphate + D-Fructose 6-phosphate (R08575, EC 2.2.1.2). Catalysed by transaldolase: 121548225, 123486477.
8. D-Erythrose 4-phosphate + D-Xylulose 5-phosphate <=> D-Fructose 6-phosphate + D-Glyceraldehyde 3-phosphate. D-Fructose 6-phosphate + D-Glyceraldehyde 3-phosphate <=> D-Erythrose 4-phosphate + D-Xylulose 5-phosphate (R01067, EC 2.2.1.1). Catalysed by transketolase: 121530827, 121538131, 121545477, 121562162, 121575475, 121578077.
9. D-Fructose 6-phosphate <=> alpha-D-Glucose 6-phosphate. alpha-D-Glucose 6-phosphate <=> D-Fructose 6-phosphate (R13199, EC 5.3.1.9). Catalysed by glucose-6-phosphate isomerase: gpia (121532167), 121535804, 121566292, 121576887.
10. alpha-D-Glucose 6-phosphate <=> beta-D-Glucose 6-phosphate (R02739, EC 5.3.1.9). Catalysed by glucose-6-phosphate isomerase: gpia, 121535804, 121566292, 121576887.

## Reaction sequence 7
1. alpha-D-Glucose <=> alpha-D-Glucose 6-phosphate. ATP + alpha-D-Glucose <=> ADP + alpha-D-Glucose 6-phosphate (R01786, EC 2.7.1.1, 2.7.1.2). Catalysed by hexokinase: 121530651, 121547697, 121550526, 121561290, hk1 (121575348), hkdc1 (121575355), 121585022, 123486411; glucokinase: 121581863, 121585089. Alternatively: alpha-D-Glucose + ADP <=> alpha-D-Glucose 6-phosphate + AMP (R09085, EC 2.7.1.147). Catalysed by ADP-dependent glucokinase: adpgk (121532088), adpgk2 (121539390), 121545077.
2. alpha-D-Glucose 6-phosphate <=> D-Fructose 6-phosphate. Reaction R13199 (gpia, 121535804, 121566292, 121576887), as in step 9 of reaction sequence 6.
3. D-Fructose 6-phosphate <=> D-Fructose 1,6-bisphosphate. ATP + D-Fructose 6-phosphate <=> ADP + D-Fructose 1,6-bisphosphate (R00756, EC 2.7.1.11). Catalysed by 6-phosphofructokinase 1: 121535168, pfkma (121537841), 121545903, pfkpa (121549939), 121554874, 121575267, 121577626, 121580876.
4. D-Fructose 1,6-bisphosphate <=> Glycerone phosphate + D-Glyceraldehyde 3-phosphate (R01068, EC 4.1.2.13). Catalysed by fructose-bisphosphate aldolase, class I: 121542077, 121544401, 121547162, aldoaa (121550320), 121567048, 121568388, 121572718, 121579853, 123491222.
5. Glycerone phosphate <=> D-Glyceraldehyde 3-phosphate. D-Glyceraldehyde 3-phosphate <=> Glycerone phosphate (R01015, EC 5.3.1.1). Catalysed by triosephosphate isomerase (TIM): tpi1b (121562188), 121572799, 121586433, 123481382.
6. D-Glyceraldehyde 3-phosphate <=> 3-Phospho-D-glyceroyl phosphate. D-Glyceraldehyde 3-phosphate + Orthophosphate + NAD+ <=> 3-Phospho-D-glyceroyl phosphate + NADH + H+ (R01061, EC 1.2.1.12). Catalysed by glyceraldehyde 3-phosphate dehydrogenase (phosphorylating): gapdh (121542984), 121571545, 121572494, 121586424, 121586425; glyceraldehyde-3-phosphate dehydrogenase (phosphorylating), spermatogenic: 121537591, 121556088.
7. 3-Phospho-D-glyceroyl phosphate <=> 3-Phospho-D-glycerate. ATP + 3-Phospho-D-glycerate <=> ADP + 3-Phospho-D-glyceroyl phosphate (R01512, EC 2.7.2.3). Catalysed by phosphoglycerate kinase: 121550442, 121579397.
8. 3-Phospho-D-glycerate <=> 2-Phospho-D-glycerate. 2-Phospho-D-glycerate <=> 3-Phospho-D-glycerate (R01518, EC 5.4.2.11). Catalysed by 2,3-bisphosphoglycerate-dependent phosphoglycerate mutase: 121541628, 121547083, pgam1b (121560303), 121574861, 121582564; bisphosphoglycerate/phosphoglycerate mutase: 121531280, 121577059.
9. 2-Phospho-D-glycerate <=> Phosphoenolpyruvate. 2-Phospho-D-glycerate <=> Phosphoenolpyruvate + H2O (R00658, EC 4.2.1.11). Catalysed by enolase 1/2/3: eno1a (121537740), 121542977, 121546155, 121554274, 121561471, 121571552, eno1b (121575075), 121578187, 121585498, 121586430; enolase 4: eno4 (121570109).
10. Phosphoenolpyruvate <=> Pyruvate. ATP + Pyruvate <=> ADP + Phosphoenolpyruvate (R00200, EC 2.7.1.40). Catalysed by pyruvate kinase: 121531575, 121540787, 121543146, pkma (121582263), 123481447.

## Reaction sequence 8
1. Dolichyl phosphate D-mannose + [Protein]-L-serine <=> (Man)1 (Ser/Thr)1. Dolichyl phosphate D-mannose + [Protein]-L-serine <=> Dolichyl phosphate + G13027 (R07620, EC 2.4.1.109). Catalysed by dolichyl-phosphate-mannose-protein mannosyltransferase: 121544920, pomt1 (121550837).
2. (Man)1 (Ser/Thr)1 <=> (GlcNAc)1 (Man)1 (Ser/Thr)1. UDP-N-acetyl-D-glucosamine + G13027 <=> UDP + G13087 (R11407, EC 2.4.1.312). Catalysed by protein O-mannose beta-1,4-N-acetylglucosaminyltransferase: 121570072, 121586247.
3. (GlcNAc)1 (Man)1 (Ser/Thr)1 <=> O-mannose core M3. G13087 + UDP-N-acetyl-D-galactosamine <=> O-mannose core M3 + UDP (R12292, EC 2.4.1.313). Catalysed by beta-1,3-N-acetylgalactosaminyltransferase 2: b3galnt2 (121580569).
4. O-mannose core M3 <=> Phospho-core M3. O-mannose core M3 + ATP <=> Phospho-core M3 + ADP (R12293, EC 2.7.1.183). Catalysed by glycoprotein-mannosyl O6-kinase: pomk (121538738).
5. New starting compound: CTP + D-Ribitol 5-phosphate <=> CDP-ribitol. CTP + D-Ribitol 5-phosphate <=> Diphosphate + CDP-ribitol (R02921, EC 2.7.7.40). Catalysed by D-ribitol-5-phosphate cytidylyltransferase: 121553358, 123487229.
6. CDP-ribitol + Phospho-core M3 <=> (GalNAc)1 (GlcNAc)1 (Man)1 (Rib-ol)1 (P)2 (Ser/Thr)1. Phospho-core M3 + CDP-ribitol <=> G13093 + CMP (R12294, EC 2.7.8.-). Catalysed by fukutin: fktn (121583150).
7. (GalNAc)1 (GlcNAc)1 (Man)1 (Rib-ol)1 (P)2 (Ser/Thr)1 <=> (GalNAc)1 (GlcNAc)1 (Man)1 (Rib-ol)2 (P)3 (Ser/Thr)1. G13093 + CDP-ribitol <=> G13094 + CMP (R12295, EC 2.7.8.-). Catalysed by fukutin-related protein: 121562124, 121567391.
8. (GalNAc)1 (GlcNAc)1 (Man)1 (Rib-ol)2 (P)3 (Ser/Thr)1 <=> (GalNAc)1 (GlcNAc)1 (Man)1 (Rib-ol)2 (Xyl)1 (P)3 (Ser/Thr)1. UDP-D-xylose + G13094 <=> UDP + G13095 (R12244, EC 2.4.2.61). Catalysed by alpha-dystroglycan beta1,4-xylosyltransferase: rxylt1 (121576979).
9. (GalNAc)1 (GlcNAc)1 (Man)1 (Rib-ol)2 (Xyl)1 (P)3 (Ser/Thr)1 <=> (GalNAc)1 (GlcA)1 (GlcNAc)1 (Man)1 (Rib-ol)2 (Xyl)1 (P)3 (Ser/Thr)1. G13095 + UDP-D-glucuronate <=> G13096 + UDP (R12296, EC 2.4.1.-). Catalysed by beta-1,4-glucuronyltransferase 1: 121572715, b4gat1 (123483323).
10. (GalNAc)1 (GlcA)1 (GlcNAc)1 (Man)1 (Rib-ol)2 (Xyl)1 (P)3 (Ser/Thr)1 <=> (GalNAc)1 (GlcA)1 (GlcNAc)1 (Man)1 (Rib-ol)2 (Xyl)2 (P)3 (Ser/Thr)1. G13096 + UDP-D-xylose <=> G13097 + UDP (R12297, EC 2.4.2.-). Catalysed by glycosyltransferase-like protein LARGE: large1 (121559466), 121579078, 121582261.
11. (GalNAc)1 (GlcA)1 (GlcNAc)1 (Man)1 (Rib-ol)2 (Xyl)2 (P)3 (Ser/Thr)1 <=> (GalNAc)1 (GlcA)2 (GlcNAc)1 (Man)1 (Rib-ol)2 (Xyl)2 (P)3 (Ser/Thr)1. G13097 + UDP-D-glucuronate <=> G13098 + UDP (R12298, EC 2.4.1.-). Catalysed by glycosyltransferase-like protein LARGE: large1, 121579078, 121582261.

## Reaction sequence 9 (genes listed for only part of it)
1. 5-Phospho-alpha-D-ribose 1-diphosphate + L-Glutamine <=> 5-Phosphoribosylamine. 5-Phosphoribosylamine + Diphosphate + L-Glutamate <=> L-Glutamine + 5-Phospho-alpha-D-ribose 1-diphosphate + H2O (R01072, EC 2.4.2.14). Catalysed by amidophosphoribosyltransferase: 121533955, ppat (121540142).
2. 5-Phosphoribosylamine <=> 5'-Phosphoribosylglycinamide. ATP + 5-Phosphoribosylamine + Glycine <=> ADP + Orthophosphate + 5'-Phosphoribosylglycinamide (R04144, EC 6.3.4.13). Catalysed by phosphoribosylamine--glycine ligase / phosphoribosylglycinamide formyltransferase / phosphoribosylformylglycinamidine cyclo-ligase: 121535944.
3. 5'-Phosphoribosylglycinamide <=> 5'-Phosphoribosyl-N-formylglycinamide. 10-Formyltetrahydrofolate + 5'-Phosphoribosylglycinamide <=> Tetrahydrofolate + 5'-Phosphoribosyl-N-formylglycinamide (R04325, EC 2.1.2.2). Catalysed by phosphoribosylamine--glycine ligase / phosphoribosylglycinamide formyltransferase / phosphoribosylformylglycinamidine cyclo-ligase: 121535944.
4. 5'-Phosphoribosyl-N-formylglycinamide <=> 2-(Formamido)-N1-(5'-phosphoribosyl)acetamidine. ATP + 5'-Phosphoribosyl-N-formylglycinamide + L-Glutamine + H2O <=> ADP + Orthophosphate + 2-(Formamido)-N1-(5'-phosphoribosyl)acetamidine + L-Glutamate (R04463, EC 6.3.5.3). Catalysed by phosphoribosylformylglycinamidine synthase: pfas (121533358).
5. 2-(Formamido)-N1-(5'-phosphoribosyl)acetamidine <=> Aminoimidazole ribotide. ATP + 2-(Formamido)-N1-(5'-phosphoribosyl)acetamidine <=> ADP + Orthophosphate + Aminoimidazole ribotide (R04208, EC 6.3.3.1). Catalysed by phosphoribosylamine--glycine ligase / phosphoribosylglycinamide formyltransferase / phosphoribosylformylglycinamidine cyclo-ligase: 121535944.
6. Aminoimidazole ribotide <=> 5-Carboxyamino-1-(5-phospho-D-ribosyl)imidazole. Reaction R07404. No gene is listed for this step.
7. 5-Carboxyamino-1-(5-phospho-D-ribosyl)imidazole <=> 1-(5-Phospho-D-ribosyl)-5-amino-4-imidazolecarboxylate. Reaction R07405. No gene is listed for this step.
- Alternative to steps 6-7: Aminoimidazole ribotide <=> 1-(5-Phospho-D-ribosyl)-5-amino-4-imidazolecarboxylate. 1-(5-Phospho-D-ribosyl)-5-amino-4-imidazolecarboxylate <=> Aminoimidazole ribotide + CO2 (R04209, EC 4.1.1.21). Catalysed by phosphoribosylaminoimidazole carboxylase / phosphoribosylaminoimidazole-succinocarboxamide synthase: 121533956, paics (121540141).
8. 1-(5-Phospho-D-ribosyl)-5-amino-4-imidazolecarboxylate <=> 1-(5'-Phosphoribosyl)-5-amino-4-(N-succinocarboxamide)-imidazole. ATP + 1-(5-Phospho-D-ribosyl)-5-amino-4-imidazolecarboxylate + L-Aspartate <=> ADP + Orthophosphate + 1-(5'-Phosphoribosyl)-5-amino-4-(N-succinocarboxamide)-imidazole (R04591, EC 6.3.2.6). Catalysed by phosphoribosylaminoimidazole carboxylase / phosphoribosylaminoimidazole-succinocarboxamide synthase: 121533956, paics.
9. 1-(5'-Phosphoribosyl)-5-amino-4-(N-succinocarboxamide)-imidazole <=> 1-(5'-Phosphoribosyl)-5-amino-4-imidazolecarboxamide. 1-(5'-Phosphoribosyl)-5-amino-4-(N-succinocarboxamide)-imidazole <=> Fumarate + 1-(5'-Phosphoribosyl)-5-amino-4-imidazolecarboxamide (R04559, EC 4.3.2.2). Catalysed by adenylosuccinate lyase: adsl (121550428).
10. 1-(5'-Phosphoribosyl)-5-amino-4-imidazolecarboxamide <=> 1-(5'-Phosphoribosyl)-5-formamido-4-imidazolecarboxamide. 10-Formyltetrahydrofolate + 1-(5'-Phosphoribosyl)-5-amino-4-imidazolecarboxamide <=> Tetrahydrofolate + 1-(5'-Phosphoribosyl)-5-formamido-4-imidazolecarboxamide (R04560, EC 2.1.2.3). Catalysed by phosphoribosylaminoimidazolecarboxamide formyltransferase / IMP cyclohydrolase: atic (121536059).
11. 1-(5'-Phosphoribosyl)-5-formamido-4-imidazolecarboxamide <=> IMP. IMP + H2O <=> 1-(5'-Phosphoribosyl)-5-formamido-4-imidazolecarboxamide (R01127, EC 3.5.4.10). Catalysed by phosphoribosylaminoimidazolecarboxamide formyltransferase / IMP cyclohydrolase: atic.

## Reaction sequence 10
1. L-Lysine <=> N6-(L-1,3-Dicarboxypropyl)-L-lysine. N6-(L-1,3-Dicarboxypropyl)-L-lysine + NADP+ + H2O <=> L-Lysine + 2-Oxoglutarate + NADPH + H+ (R00716, EC 1.5.1.8). Catalysed by alpha-aminoadipic semialdehyde synthase: 121531191, aass (121540551).
2. N6-(L-1,3-Dicarboxypropyl)-L-lysine <=> L-2-Aminoadipate 6-semialdehyde. N6-(L-1,3-Dicarboxypropyl)-L-lysine + NAD+ + H2O <=> L-Glutamate + L-2-Aminoadipate 6-semialdehyde + NADH + H+ (R02313, EC 1.5.1.9). Catalysed by alpha-aminoadipic semialdehyde synthase: 121531191, aass.
3. L-2-Aminoadipate 6-semialdehyde <=> L-2-Aminoadipate. L-2-Aminoadipate 6-semialdehyde + NAD+ + H2O <=> L-2-Aminoadipate + NADH + H+ (R03102, EC 1.2.1.31). Catalysed by aldehyde dehydrogenase family 7 member A1: aldh7a1 (121581995). Alternatively: L-2-Aminoadipate 6-semialdehyde + NADP+ + H2O <=> L-2-Aminoadipate + NADPH + H+ (R03103, EC 1.2.1.31). Catalysed by aldehyde dehydrogenase family 7 member A1: aldh7a1.
4. L-2-Aminoadipate <=> 2-Oxoadipate. L-2-Aminoadipate + 2-Oxoglutarate <=> 2-Oxoadipate + L-Glutamate (R01939, EC 2.6.1.39). Catalysed by kynurenine/2-aminoadipate aminotransferase: 121571221, 123483328.
5. 2-Oxoadipate + Enzyme N6-(lipoyl)lysine => [Dihydrolipoyllysine-residue succinyltransferase] S-glutaryldihydrolipoyllysine. 2-Oxoadipate + Enzyme N6-(lipoyl)lysine <=> [Dihydrolipoyllysine-residue succinyltransferase] S-glutaryldihydrolipoyllysine + CO2 (R01940, EC 1.2.4.-). Catalysed by 2-oxoadipate dehydrogenase E1 component: 121531607, 121577079. Alternatively: 2-Oxoadipate + Thiamin diphosphate <=> 4-Carboxy-1-hydroxybutyryl-ThPP + CO2 (R13166, EC 1.2.4.-). Catalysed by 2-oxoadipate dehydrogenase E1 component: 121531607, 121577079. Then: 4-Carboxy-1-hydroxybutyryl-ThPP + Enzyme N6-(lipoyl)lysine <=> [Dihydrolipoyllysine-residue succinyltransferase] S-glutaryldihydrolipoyllysine + Thiamin diphosphate (R13167, EC 1.2.4.-). Catalysed by 2-oxoadipate dehydrogenase E1 component: 121531607, 121577079.
6. [Dihydrolipoyllysine-residue succinyltransferase] S-glutaryldihydrolipoyllysine => Glutaryl-CoA. Glutaryl-CoA + Enzyme N6-(dihydrolipoyl)lysine <=> CoA + [Dihydrolipoyllysine-residue succinyltransferase] S-glutaryldihydrolipoyllysine (R02571, EC 2.3.1.61). Catalysed by 2-oxoglutarate dehydrogenase E2 component (dihydrolipoamide succinyltransferase): dlst, 121544914, 121548575, 121552910.
- Alternative to steps 5-6: 2-Oxoadipate <=> Glutaryl-CoA. 2-Oxoadipate + CoA + NAD+ <=> Glutaryl-CoA + CO2 + NADH + H+ (R01933, EC 1.2.1.-). Catalysed by dihydrolipoyl dehydrogenase: 121532031, 121540555; 2-oxoglutarate dehydrogenase E2 component (dihydrolipoamide succinyltransferase): dlst, 121544914, 121548575, 121552910; 2-oxoadipate dehydrogenase E1 component: 121531607, 121577079.
7. New starting compound: Enzyme N6-(dihydrolipoyl)lysine <=> Enzyme N6-(lipoyl)lysine. Reaction R07618 (121532031, 121540555), as in step 6 of reaction sequence 5.
8. From the product of step 6: Glutaryl-CoA <=> Crotonoyl-CoA. Glutaryl-CoA + Electron-transferring flavoprotein <=> Crotonoyl-CoA + Reduced electron-transferring flavoprotein + CO2 (R02488, EC 1.3.8.6). Catalysed by glutaryl-CoA dehydrogenase: 121551004, gcdha (121553854), 121569429.
9. Crotonoyl-CoA <=> (S)-3-Hydroxybutanoyl-CoA. Reaction R03026 (echs1, ehhadh, hadhab, 121544655), as in step 26 of reaction sequence 2.
10. (S)-3-Hydroxybutanoyl-CoA <=> Acetoacetyl-CoA. Reaction R01975 (hadh, ehhadh), as in step 27 of reaction sequence 2.

## Reaction sequence 11 (genes listed for only part of it)
1. L-Methionine <=> S-Adenosyl-L-methionine. Orthophosphate + Diphosphate + S-Adenosyl-L-methionine <=> ATP + L-Methionine + H2O (R00177, EC 2.5.1.6). Catalysed by S-adenosylmethionine synthetase: 121530947, 121541770, 121542137, 121547250, 121553633, mat2al (121574146), 121574735, mat2b (121580144), 121582401, 121584879.
2. S-Adenosyl-L-methionine <=> S-Adenosylmethioninamine. S-Adenosyl-L-methionine + H+ <=> S-Adenosylmethioninamine + CO2 (R00178, EC 4.1.1.50). Catalysed by S-adenosylmethionine decarboxylase: 121548998, 121552213.
3. S-Adenosylmethioninamine <=> 5'-Methylthioadenosine. S-Adenosylmethioninamine + Putrescine <=> 5'-Methylthioadenosine + Spermidine (R01920, EC 2.5.1.16). Catalysed by spermidine synthase: srm (121538377).
4. 5'-Methylthioadenosine <=> 5-Methylthio-D-ribose. Reaction R01401. No gene is listed for this step.
5. 5-Methylthio-D-ribose <=> S-Methyl-5-thio-D-ribose 1-phosphate. Reaction R04143. No gene is listed for this step.
- Alternative to steps 4-5: 5'-Methylthioadenosine <=> S-Methyl-5-thio-D-ribose 1-phosphate. 5'-Methylthioadenosine + Orthophosphate <=> Adenine + S-Methyl-5-thio-D-ribose 1-phosphate (R01402, EC 2.4.2.28). Catalysed by 5'-methylthioadenosine phosphorylase: 121556754, 121557059, 123484426; purine-nucleoside/S-methyl-5'-thioadenosine phosphorylase / adenosine deaminase: lacc1 (121536306).
6. S-Methyl-5-thio-D-ribose 1-phosphate <=> S-Methyl-5-thio-D-ribulose 1-phosphate (R04420, EC 5.3.1.23). Catalysed by methylthioribose-1-phosphate isomerase: mri1 (121534343).
7. S-Methyl-5-thio-D-ribulose 1-phosphate <=> 2,3-Diketo-5-methylthiopentyl-1-phosphate. S-Methyl-5-thio-D-ribulose 1-phosphate <=> 2,3-Diketo-5-methylthiopentyl-1-phosphate + H2O (R07392, EC 4.2.1.109). Catalysed by methylthioribulose-1-phosphate dehydratase: 121546405.
8. 2,3-Diketo-5-methylthiopentyl-1-phosphate <=> 2-Hydroxy-3-keto-5-methylthiopentenyl-1-phosphate. Reaction R07393. No gene is listed for this step.
9. 2-Hydroxy-3-keto-5-methylthiopentenyl-1-phosphate <=> 1,2-Dihydroxy-5-(methylthio)pent-1-en-3-one. Reaction R07394. No gene is listed for this step.
- Alternative to steps 8-9: 2,3-Diketo-5-methylthiopentyl-1-phosphate <=> 1,2-Dihydroxy-5-(methylthio)pent-1-en-3-one. 2,3-Diketo-5-methylthiopentyl-1-phosphate + H2O <=> 1,2-Dihydroxy-5-(methylthio)pent-1-en-3-one + Orthophosphate (R07395, EC 3.1.3.77). Catalysed by enolase-phosphatase E1: 121574150, 121582779.
10. 1,2-Dihydroxy-5-(methylthio)pent-1-en-3-one <=> 4-Methylthio-2-oxobutanoic acid. 1,2-Dihydroxy-5-(methylthio)pent-1-en-3-one + Oxygen <=> 4-Methylthio-2-oxobutanoic acid + Formate (R07364, EC 1.13.11.54). Catalysed by 1,2-dihydroxy-3-keto-5-methylthiopentene dioxygenase: adi1 (121545044).
11. 4-Methylthio-2-oxobutanoic acid <=> L-Methionine. 4-Methylthio-2-oxobutanoic acid + L-Glutamate <=> L-Methionine + 2-Oxoglutarate (R07396, EC 2.6.1.5). Catalysed by tyrosine aminotransferase: 121531815, 121576697.

## Reaction sequence 12
1. L-Leucine <=> 4-Methyl-2-oxopentanoate. L-Leucine + 2-Oxoglutarate <=> 4-Methyl-2-oxopentanoate + L-Glutamate (R01090, EC 2.6.1.42). Catalysed by branched-chain amino acid aminotransferase: 121543633, 121551371, 121568925, 121575696.
2. 4-Methyl-2-oxopentanoate + Enzyme N6-(lipoyl)lysine => [Dihydrolipoyllysine-residue (2-methylpropanoyl)transferase] S-(3-methylbutanoyl)dihydrolipoyllysine. 4-Methyl-2-oxopentanoate + Thiamin diphosphate <=> 3-Methyl-1-hydroxybutyl-ThPP + CO2 (R07601, EC 1.2.4.4). Catalysed by 2-oxoisovalerate dehydrogenase E1 component subunit alpha: bckdha (121567844); 2-oxoisovalerate dehydrogenase E1 component subunit beta: 121555945, 121558609. Then: 3-Methyl-1-hydroxybutyl-ThPP + Enzyme N6-(lipoyl)lysine <=> [Dihydrolipoyllysine-residue (2-methylpropanoyl)transferase] S-(3-methylbutanoyl)dihydrolipoyllysine + Thiamin diphosphate (R07602, EC 1.2.4.4). Catalysed by 2-oxoisovalerate dehydrogenase E1 component subunit alpha: bckdha; 2-oxoisovalerate dehydrogenase E1 component subunit beta: 121555945, 121558609.
3. [Dihydrolipoyllysine-residue (2-methylpropanoyl)transferase] S-(3-methylbutanoyl)dihydrolipoyllysine <=> 3-Methylbutanoyl-CoA + Enzyme N6-(dihydrolipoyl)lysine. 3-Methylbutanoyl-CoA + Enzyme N6-(dihydrolipoyl)lysine <=> CoA + [Dihydrolipoyllysine-residue (2-methylpropanoyl)transferase] S-(3-methylbutanoyl)dihydrolipoyllysine (R04097, EC 2.3.1.168). Catalysed by 2-oxoisovalerate dehydrogenase E2 component (dihydrolipoyl transacylase): dbt (121533692), 121576470.
4. Enzyme N6-(dihydrolipoyl)lysine <=> Enzyme N6-(lipoyl)lysine. Reaction R07618 (121532031, 121540555), as in step 6 of reaction sequence 5.
5. From the product of step 3: 3-Methylbutanoyl-CoA <=> 3-Methylcrotonyl-CoA. 3-Methylbutanoyl-CoA + FAD <=> 3-Methylcrotonyl-CoA + FADH2 (R04095, EC 1.3.8.7). Catalysed by acyl-CoA dehydrogenase: acadm.
6. 3-Methylcrotonyl-CoA <=> 3-Methylglutaconyl-CoA. ATP + 3-Methylcrotonyl-CoA + HCO3- <=> ADP + Orthophosphate + 3-Methylglutaconyl-CoA (R04138, EC 6.4.1.4). Catalysed by 3-methylcrotonyl-CoA carboxylase beta subunit: mccc2 (121530738), si:ch211-198n5.11 (121533420), 121539825.
7. 3-Methylglutaconyl-CoA <=> (S)-3-Hydroxy-3-methylglutaryl-CoA. (S)-3-Hydroxy-3-methylglutaryl-CoA <=> 3-Methylglutaconyl-CoA + H2O (R02085, EC 4.2.1.18). Catalysed by methylglutaconyl-CoA hydratase: auh (121581943).
8. (S)-3-Hydroxy-3-methylglutaryl-CoA <=> Acetoacetate. (S)-3-Hydroxy-3-methylglutaryl-CoA <=> Acetyl-CoA + Acetoacetate (R01360, EC 4.1.3.4). Catalysed by hydroxymethylglutaryl-CoA lyase: 121539178, 121547107.

## Reaction sequence 13
1. 1-Phosphatidyl-D-myo-inositol <=> (GlcNAc)1 (Ino-P)1. UDP-N-acetyl-D-glucosamine + 1-Phosphatidyl-D-myo-inositol <=> UDP + G00143 (R05916, EC 2.4.1.198). Catalysed by phosphatidylinositol N-acetylglucosaminyltransferase subunit A: piga (121536503), 121571619; phosphatidylinositol N-acetylglucosaminyltransferase subunit H: 121548528, 121552488; phosphatidylinositol N-acetylglucosaminyltransferase subunit C: 121585176; phosphatidylinositol N-acetylglucosaminyltransferase subunit Q: 121551900, 121570172; phosphatidylinositol N-acetylglucosaminyltransferase subunit P: 121579353; dolichol phosphate-mannose biosynthesis regulatory protein: 121541102, 121582076; phosphatidylinositol N-acetylglucosaminyltransferase subunit Y: 121531444, 121577341.
2. (GlcNAc)1 (Ino-P)1 <=> (GlcN)1 (Ino-P)1. G00143 + H2O <=> G00144 + Acetate (R05917, EC 3.5.1.89). Catalysed by N-acetylglucosaminylphosphatidylinositol deacetylase: pigl (121573545).
3. (GlcN)1 (Ino-P)1 <=> (GlcN)1 (Ino(acyl)-P)1. G00144 + Palmitoyl-CoA <=> G00145 + CoA (R05918, EC 2.3.-.-). Catalysed by glucosaminylphosphatidylinositol acyltransferase: pigw (121579130).
4. (GlcN)1 (Ino(acyl)-P)1 <=> (GlcN)1 (Ino(acyl)-P)1 (Man)1. Dolichyl phosphate D-mannose + G00145 <=> Dolichyl phosphate + G00146 (R05919, EC 2.4.1.-). Catalysed by GPI mannosyltransferase 1 subunit M: pigm (121570434); GPI mannosyltransferase 1 subunit X: pigx (121533443).
5. (GlcN)1 (Ino(acyl)-P)1 (Man)1 <=> (GlcN)1 (Ino(acyl)-P)1 (Man)2. G00146 + Dolichyl phosphate D-mannose <=> G13128 + Dolichyl phosphate (R12350, EC 2.4.1.-). Catalysed by GPI mannosyltransferase 2: 121543503, 121585421.
6. (GlcN)1 (Ino(acyl)-P)1 (Man)2 <=> (GlcN)1 (Ino(acyl)-P)1 (Man)2 (EtN)1 (P)1. G13128 + Phosphatidylethanolamine <=> G00148 + 1,2-Diacyl-sn-glycerol (R12351, EC 2.7.-.-). Catalysed by GPI ethanolamine phosphate transferase 1: pign (121549497).
7. (GlcN)1 (Ino(acyl)-P)1 (Man)2 (EtN)1 (P)1 <=> (GlcN)1 (Ino(acyl)-P)1 (Man)3 (EtN)1 (P)1. Dolichyl phosphate D-mannose + G00148 <=> Dolichyl phosphate + G00149 (R05922, EC 2.4.1.-). Catalysed by GPI mannosyltransferase 3: 121540895, 121548290.
8. (GlcN)1 (Ino(acyl)-P)1 (Man)3 (EtN)1 (P)1 <=> (GlcN)1 (Ino(acyl)-P)1 (Man)3 (EtN)2 (P)2. Phosphatidylethanolamine + G00149 <=> 1,2-Diacyl-sn-glycerol + G13044 (R08107, EC 2.7.-.-). Catalysed by GPI ethanolamine phosphate transferase 2/3 subunit F: 121530691, 121547361; GPI ethanolamine phosphate transferase 3 subunit O: pigo (121582430).
9. (GlcN)1 (Ino(acyl)-P)1 (Man)3 (EtN)2 (P)2 <=> (GlcN)1 (Ino(acyl)-P)1 (Man)3 (EtN)3 (P)3. Phosphatidylethanolamine + G13044 <=> 1,2-Diacyl-sn-glycerol + G13152 (R12702, EC 2.7.-.-). Catalysed by GPI ethanolamine phosphate transferase 2/3 subunit F: 121530691, 121547361; ethanolamine phosphate transferase 2 subunit G: 121535278, 121540485.

## Reaction sequence 14
1. Oxaloacetate <=> Phosphoenolpyruvate. GTP + Oxaloacetate <=> GDP + Phosphoenolpyruvate + CO2 (R00431, EC 4.1.1.32). Catalysed by phosphoenolpyruvate carboxykinase (GTP): 121549706, 121569155, pck1 (121575598). Alternatively: ITP + Oxaloacetate <=> IDP + Phosphoenolpyruvate + CO2 (R00726, EC 4.1.1.32). Catalysed by phosphoenolpyruvate carboxykinase (GTP): 121549706, 121569155, pck1.
2. Phosphoenolpyruvate <=> 2-Phospho-D-glycerate. Reaction R00658 (eno1a, 121542977, 121546155, 121554274, 121561471, 121571552, eno1b, 121578187, 121585498, 121586430, eno4), as in step 9 of reaction sequence 7.
3. 2-Phospho-D-glycerate <=> 3-Phospho-D-glycerate. Reaction R01518 (121541628, 121547083, pgam1b, 121574861, 121582564, 121531280, 121577059), as in step 8 of reaction sequence 7.
4. 3-Phospho-D-glycerate <=> 3-Phospho-D-glyceroyl phosphate. Reaction R01512 (121550442, 121579397), as in step 7 of reaction sequence 7.
5. 3-Phospho-D-glyceroyl phosphate <=> D-Glyceraldehyde 3-phosphate. Reaction R01061 (gapdh, 121571545, 121572494, 121586424, 121586425, 121537591, 121556088), as in step 6 of reaction sequence 7.
6. D-Glyceraldehyde 3-phosphate <=> Glycerone phosphate. Reaction R01015 (tpi1b, 121572799, 121586433, 123481382), as in step 5 of reaction sequence 7.
7. Glycerone phosphate + D-Glyceraldehyde 3-phosphate <=> D-Fructose 1,6-bisphosphate. Reaction R01068 (121542077, 121544401, 121547162, aldoaa, 121567048, 121568388, 121572718, 121579853, 123491222), as in step 4 of reaction sequence 7.

The pathway described above: Metabolic pathways - Coregonus clupeaformis (lake whitefish)
KEGG pathway cclu01100
